Drug metabolism in Streptococcus pneumoniae GA44128
Subsystem of AGORA2 Streptococcus pneumoniae GA44128, a genome-scale metabolic model of Streptococcus pneumoniae GA44128, version 2.01. It holds 5 reactions and 3 genes.

1. Chloramphenicol Microbiota nitroreduction (CAP_NR)
   Chloramphenicol + H+ + NADPH <=> H2O + NADP+ + Nitrosochloramphenicol  (cytosol)
   Genes: 760820.3.597.peg

2. Clonazepam Microbiota nitroreduction (CZP_NR)
   Clonazepam + 3 H+ + 3 NADPH <=> 7-Aminoclonazepam + 2 H2O + 3 NADP+  (cytosol)
   Genes: 760820.3.597.peg

3. Cytidine Deaminase (Gemcitabine) (DFDCYTDD)
   Gemcitabine + H2O + H+ => 2,2-Difluorodeoxyuridine + Ammonium  (cytosol)
   Genes: 760820.3.872.peg

4. B-Galactosidase (Lactulose), Extracellular (GALASE_LACTLe)
   H2O + Lactulose => D-Fructose + D-Galactose  (extracellular space)
   Genes: 760820.3.623_8.peg

5. Nitrazepam Microbiota nitroreduction (NZP_NR)
   3 H+ + 3 NADPH + Nitrazepam, Benzalin, Neozepam <=> 7-Amino Nitrozepam + 2 H2O + 3 NADP+  (cytosol)
   Genes: 760820.3.597.peg

Genes: 760820.3.597.peg, 760820.3.872.peg, 760820.3.623_8.peg